A KEGG organism pathway
Organism: Candidatus Nanosynbacter sp. HMT-352 (Prokaryotes > Bacteria > Bacteria incertae sedis > Nanosynbacter)
Projected from a reference pathway through KEGG orthologs, so not all of it need apply to this organism.
Only part of this genome's gene assignments is listed here.

Reactions:
2-Phospho-D-glycerate <=> Phosphoenolpyruvate. 2-Phospho-D-glycerate <=> Phosphoenolpyruvate + H2O (R00658, EC 4.2.1.11). Catalysed by enolase 1/2/3: eno (LR957_01365).
2-Phospho-D-glycerate <=> 3-Phospho-D-glycerate (R01518, EC 5.4.2.11). Catalysed by 2,3-bisphosphoglycerate-dependent phosphoglycerate mutase: LR957_02685.

The pathway described above: Methane metabolism - Candidatus Nanosynbacter sp. HMT-352
KEGG pathway nanh00680
Class: Metabolism > Energy metabolism
